Glycolysis / Gluconeogenesis in an organism or community that the file does not name
Subsystem of Model Exported from COBRA Toolbox (emilpaulitz/PCM), a genome-scale metabolic model of an organism or community that the file does not name. It holds 13 reactions and 32 genes.

reaction | equation | compartment | EC | gene rule | PMID
2-phospho-D-glycerate hydro-lyase (phosphoenolpyruvate-forming) | 2-Phosphoglycerate ⇌ H2O, water + Phosphoenolpyruvate | chloroplast | 4.2.1.11 | HHK36_007028 or lcl_JABCRI010000004.1_prot_KAF8407890.1_1103 | -
ATP:pyruvate,water phosphotransferase | H2O, water + Adenosine 5-triphosphate + Pyruvate → Orthophosphate + Adenosine 5-monophosphate + Phosphoenolpyruvate + 2 H+, proton | chloroplast | 2.7.9.2 | GRMZM2G412611_T01.CDS | -
Pyr kinase | Adenosine 5-diphosphate + Phosphoenolpyruvate + H+, proton → Adenosine 5-triphosphate + Pyruvate | chloroplast | 2.7.1.40 | (At1g32440 and At3g22960) or (At3g22960 and lcl_JABCRI010000022.1_prot_KAF8379116.1_189) | -
Acetate:CoA ligase (AMP-forming) | Adenosine 5-triphosphate + CoA + Acetate → Diphosphate, Pyrophosphate + Adenosine 5-monophosphate + [FA0705] CoA 2:0 [Acetyl coenzyme A] | chloroplast | 6.2.1.1 | lcl_JABCRI010000018.1_prot_KAF8390793.1_1267 | -
ATP:D-fructose-6-phosphate 1-phosphotransferase | Adenosine 5-triphosphate + H+, proton + D-Fructose 6-phosphate → Adenosine 5-diphosphate + Fructose 1,6-bisphosphate | chloroplast | 2.7.1.11 | HHK36_014218 or HHK36_029776 | -
ATP:beta-D-glucose 6-phosphotransferase | Adenosine 5-triphosphate + beta-D-Glucose ⇌ Adenosine 5-diphosphate + H+, proton + beta-D-glucose 6-phosphate | chloroplast | 2.7.1.1, 2.7.1.2 | HHK36_008644 | -
ATP:alpha-D-glucose 6-phosphotransferase | Adenosine 5-triphosphate + H+, proton + alpha-D-Glucose ⇌ Adenosine 5-diphosphate + alpha-D-Glucose 6-phosphate | chloroplast | 2.7.1.1, 2.7.1.2 | HHK36_008644 | -
pyruvate:pyruvate acetaldehydetransferase (decarboxylating); | 2 Pyruvate + H+, proton → CO2, carbon dioxide + 2-Acetolactate | chloroplast | 2.2.1.6 | HHK36_007581 or HHK36_015839 or lcl_JABCRI010000004.1_prot_KAF8408429.1_1642 or lcl_JABCRI010000010.1_prot_KAF8399967.1_1336 | -
enzyme N6-(dihydrolipoyl)lysine:NAD+ oxidoreductase | NAD+ + Enzyme N6-(dihydrolipoyl)lysine ⇌ NADH + H+, proton + Enzyme N6-(lipoyl)lysine | chloroplast | 1.8.1.4 | (lcl_JABCRI010000001.1_prot_KAF8414095.1_2048 or lcl_JABCRI010000003.1_prot_KAF8409583.1_1039) and (lcl_JABCRI010000008.1_prot_KAF8401243.1_61 or lcl_JABCRI010000014.1_prot_KAF8394723.1_1013 or lcl_JABCRI010000020.1_prot_KAF8387622.1_54) and (lcl_JABCRI010000001.1_prot_KAF8412817.1_770 or lcl_JABCRI010000021.1_prot_KAF8380675.1_808) and (lcl_JABCRI010000009.1_prot_KAF8400987.1_878 or lcl_JABCRI010000019.1_prot_KAF8388829.1_174) | -
(S)-lactate:NAD+ oxidoreductase | NAD+ + (S)-Lactate ⇌ NADH + Pyruvate + 2 H+, proton | chloroplast | 1.1.1.27 | Potri.003G111200 or Potri.001G122400 | -
2-(alpha-Hydroxyethyl)thiamine diphosphate:lipoamide | 2-(alpha-Hydroxyethyl)thiamine diphosphate + Enzyme N6-(lipoyl)lysine ⇌ ThPP, Thiamine pyrophosphate + (R)-N6-(S8-acetyldihydrolipoyl)-L-lysine residue | chloroplast | 1.2.4.1 | HHK36_001383 or HHK36_001557 or HHK36_029260 or lcl_JABCRI010000001.1_prot_KAF8413566.1_1519 or lcl_JABCRI010000017.1_prot_KAF8391066.1_259 or lcl_JABCRI010000022.1_prot_KAF8379811.1_884 | -
rxn00544 | ThPP, Thiamine pyrophosphate + Acetaldehyde → 2-(alpha-Hydroxyethyl)thiamine diphosphate | chloroplast | 4.1.1.1 | - | -
D-glyceraldehyde-3-phosphate aldose-ketose-isomerase | Glyceraldehyde 3-phosphate ⇌ Dihydroxyacetone phosphate | chloroplast | 5.3.1.1 | HHK36_010275 | -